Fatty acid elongation in Homo sapiens
Subsystem of Path2Models BMID000000140905, a genome-scale metabolic model of Homo sapiens. It holds 32 reactions and 50 genes.
The model assigns no subsystems; reactions are grouped by the KEGG pathway of their KEGG reaction, so a group may be only a fragment of its pathway. Arrows are two-way because the pipeline did not curate directions.

1. hexadecanoyl-CoA:NADP+ trans-2-oxidoreductase (MNXR14765_i), EC 1.3.1.38, 1.3.1.8
   H(+) + (E)-hexadec-2-enoyl-CoA + NADPH <-> NADP(+) + palmitoyl-CoA  (intracellular)
   Genes: MECR or ACADL or ACADM or ACADVL or ACOX1 or ACOX3
   KEGG R01278

2. trans-Tetradec-2-enoyl-CoA reductase (MNXR15513_i), EC 1.3.1.38, 1.3.1.8
   H(+) + NADPH + trans-tetradec-2-enoyl-CoA <-> myristoyl-CoA(4-) + NADP(+)  (intracellular)
   Genes: MECR or ACADL or ACADM or ACADVL or ACOX1 or ACOX3
   KEGG R03989

3. trans-Dodec-2-enoyl-CoA reductase (MNXR15466_i), EC 1.3.1.38, 1.3.1.8
   H(+) + NADPH + trans-dodec-2-enoyl-CoA(4-) <-> lauroyl-CoA(4-) + NADP(+)  (intracellular)
   Genes: MECR or ACADL or ACADM or ACOX1 or ACOX3
   KEGG R03856

4. Lauroyl-CoA:acetyl-CoA C-acyltransferase (MNXR347_i), EC 2.3.1.155, 2.3.1.16, 2.3.1.9
   CoA + 3-oxotetradecanoyl-CoA <-> acetyl-CoA(4-) + lauroyl-CoA(4-)  (intracellular)
   Genes: ACAA2 or HADHB or ACAA1
   KEGG R03858

5. myristoyl-CoA:acetylCoA C-myristoyltransferase (MNXR348_i), EC 2.3.1.155, 2.3.1.16, 2.3.1.9
   CoA + 3-oxopalmitoyl-CoA(4-) <-> acetyl-CoA(4-) + myristoyl-CoA(4-)  (intracellular)
   Genes: ACAA2 or HADHB or ACAA1
   KEGG R03991

6. Decanoyl-CoA:acetyl-CoA C-acyltransferase (MNXR346_i), EC 2.3.1.155, 2.3.1.16, 2.3.1.9
   CoA + 3-oxolauroyl-CoA <-> acetyl-CoA(4-) + decanoyl-CoA  (intracellular)
   Genes: ACAA2 or HADHB or ACAA1
   KEGG R04742

7. Octanoyl-CoA:acetyl-CoA C-acyltransferase (MNXR345_i), EC 2.3.1.155, 2.3.1.16, 2.3.1.9
   CoA + 3-oxodecanoyl-CoA <-> acetyl-CoA(4-) + octanoyl-CoA(4-)  (intracellular)
   Genes: ACAA2 or HADHB or ACAA1
   KEGG R03778

8. Hexanoyl-CoA:acetyl-CoA C-acyltransferase (MNXR344_i), EC 2.3.1.155, 2.3.1.16, 2.3.1.9
   CoA + 3-oxooctanoyl-CoA <-> acetyl-CoA(4-) + hexanoyl-CoA  (intracellular)
   Genes: ACAA2 or HADHB or ACAA1
   KEGG R04747

9. butanoyl-CoA:acetyl-CoA C-butanoyltransferase (MNXR343_i), EC 2.3.1.155, 2.3.1.16, 2.3.1.9
   CoA + 3-oxohexanoyl-CoA <-> acetyl-CoA(4-) + butanoyl-CoA  (intracellular)
   Genes: ACAA2 or HADHB or ACAT1 or ACAT2 or ACAA1
   KEGG R01177

10. Acyl-CoA:acetyl-CoA C-acyltransferase (MNXR55665_i), EC 2.3.1.16
   CoA + 3-oxo-fatty acyl-CoA <-> acetyl-CoA(4-) + acyl-CoA  (intracellular)
   Genes: ACAA2 or HADHB
   KEGG R00391

11. acyl-CoA:NADP+ 2-oxidoreductase (MNXR47439_i), EC 1.3.1.37, 1.3.1.38, 1.3.1.8, 1.3.1.93
   H(+) + trans-2,3-didehydroacyl-CoA + NADPH <-> acyl-CoA + NADP(+)  (intracellular)
   Genes: TECR or MECR
   KEGG R00385, R00387

12. long-chain fatty-acyl-CoA hydrolase (MNXR61150_i), EC 3.1.2.2
   H2O + acyl-CoA <-> CoA + oleate  (intracellular)
   Genes: ACOT2 or ACOT7 or ACOT4 or ACOT1
   KEGG R09450

13. acyl-CoA:malonyl-CoA C-acyltransferase (decarboxylating) (MNXR61141_i), EC 2.3.1.199
   CoA + CO(2) + 3-oxo-fatty acyl-CoA <-> malonyl-CoA(5-) + acyl-CoA  (intracellular)
   Genes: ELOVL2 or ELOVL5 or ELOVL1 or ELOVL4 or ELOVL6 or ELOVL7 or ELOVL3
   KEGG R09419

14. trans-Dec-2-enoyl-CoA reductase (MNXR15771_i), EC 1.3.1.38, 1.3.1.8
   H(+) + trans-dec-2-enoyl-CoA + NADPH <-> decanoyl-CoA + NADP(+)  (intracellular)
   Genes: MECR or ACADL or ACADM or ACOX1 or ACOX3
   KEGG R04753

15. trans-Oct-2-enoyl-CoA reductase (MNXR11079_i), EC 1.3.1.38, 1.3.1.8
   H(+) + NADPH + trans-oct-2-enoyl-CoA <-> octanoyl-CoA(4-) + NADP(+)  (intracellular)
   Genes: MECR or ACADL or ACADM or ACOX1 or ACOX3
   KEGG R03776

16. trans-Hex-2-enoyl-CoA reductase (MNXR11078_i), EC 1.3.1.38, 1.3.1.8
   H(+) + NADPH + trans-hex-2-enoyl-CoA <-> NADP(+) + hexanoyl-CoA  (intracellular)
   Genes: MECR or ACADL or ACADM or ACADS or ACADSB or ACOX1 or ACOX3
   KEGG R06985

17. (3R)-3-Hydroxyacyl-CoA:NADP+ oxidoreductase (MNXR48463_i), EC 1.1.1.330, 1.1.1.36
   H(+) + NADPH + 3-oxo-fatty acyl-CoA <-> NADP(+) + (R)-3-hydroxyacyl-CoA  (intracellular)
   Genes: HSD17B12
   KEGG R01779

18. Palmitoyl-CoA hydrolase (MNXR1988_i), EC 3.1.2.2, 3.1.2.22
   H2O + palmitoyl-CoA <-> H(+) + palmitate + CoA  (intracellular)
   Genes: PPT1 or PPT2 or ACOT2 or ACOT7 or ACOT4 or BAAT or ACOT1 or ACSL1 or ACSL3 or ACSL4 or ACSBG1 or ACSL6 or ACSL5 or ACSBG2 or MetaCyc_MONOMER_14105 or MetaCyc_G66_33733_MONOMER or MetaCyc_HS16863_MONOMER or MetaCyc_HS04318_MONOMER or MetaCyc_HS02282_MONOMER or MetaCyc_HS17604_MONOMER or MetaCyc_HS16248_MONOMER or MetaCyc_HS01875_MONOMER
   KEGG R01274

19. (S)-3-Hydroxyhexadecanoyl-CoA hydro-lyase (MNXR1871_i), EC 4.2.1.17, 4.2.1.74
   H2O + (E)-hexadec-2-enoyl-CoA <-> (S)-3-hydroxypalmitoyl-CoA  (intracellular)
   Genes: ECHS1 or HADHA or EHHADH
   KEGG R04738

20. (S)-3-Hydroxyhexadecanoyl-CoA:NAD+ oxidoreductase (MNXR2906_i), EC 1.1.1.211, 1.1.1.35
   H(+) + NADH(2-) + 3-oxopalmitoyl-CoA(4-) <-> NAD(+) + (S)-3-hydroxypalmitoyl-CoA  (intracellular)
   Genes: HADHA or EHHADH or HADH
   KEGG R04737

21. (S)-3-Hydroxytetradecanoyl-CoA:NAD+ oxidoreductase (MNXR2905_i), EC 1.1.1.211, 1.1.1.35
   H(+) + NADH(2-) + 3-oxotetradecanoyl-CoA <-> (S)-3-hydroxytetradecanoyl-CoA + NAD(+)  (intracellular)
   Genes: HADHA or EHHADH or HADH
   KEGG R04739

22. (S)-3-Hydroxytetradecanoyl-CoA hydro-lyase (MNXR1870_i), EC 4.2.1.17, 4.2.1.74
   H2O + trans-tetradec-2-enoyl-CoA <-> (S)-3-hydroxytetradecanoyl-CoA  (intracellular)
   Genes: ECHS1 or HADHA or EHHADH
   KEGG R04740

23. (S)-3-hydroxydodecanoyl-CoA:NAD+ oxidoreductase (MNXR2904_i), EC 1.1.1.211, 1.1.1.35
   H(+) + NADH(2-) + 3-oxolauroyl-CoA <-> (S)-3-hydroxylauroyl-CoA + NAD(+)  (intracellular)
   Genes: HADHA or EHHADH or HADH
   KEGG R04741

24. (S)-3-Hydroxydodecanoyl-CoA hydro-lyase (MNXR1869_i), EC 4.2.1.17, 4.2.1.74
   H2O + trans-dodec-2-enoyl-CoA(4-) <-> (S)-3-hydroxylauroyl-CoA  (intracellular)
   Genes: ECHS1 or HADHA or EHHADH
   KEGG R04170

25. (S)-hydroxydecanoyl-CoA:NAD+ oxidoreductase (MNXR2903_i), EC 1.1.1.211, 1.1.1.35
   H(+) + NADH(2-) + 3-oxodecanoyl-CoA <-> (S)-3-hydroxydecanoyl-CoA + NAD(+)  (intracellular)
   Genes: HADHA or HADH or EHHADH
   KEGG R04743

26. (S)-Hydroxydecanoyl-CoA hydro-lyase (MNXR1868_i), EC 4.2.1.17, 4.2.1.74
   H2O + trans-dec-2-enoyl-CoA <-> (S)-3-hydroxydecanoyl-CoA  (intracellular)
   Genes: ECHS1 or HADHA or EHHADH
   KEGG R04744

27. (S)-hydroxyoctanoyl-CoA:NAD+ oxidoreductase (MNXR2902_i), EC 1.1.1.211, 1.1.1.35
   H(+) + NADH(2-) + 3-oxooctanoyl-CoA <-> (S)-3-hydroxyoctanoyl-CoA + NAD(+)  (intracellular)
   Genes: HADHA or HADH or EHHADH
   KEGG R04745

28. (S)-Hydroxyoctanoyl-CoA hydro-lyase (MNXR1867_i), EC 4.2.1.17, 4.2.1.74
   H2O + trans-oct-2-enoyl-CoA <-> (S)-3-hydroxyoctanoyl-CoA  (intracellular)
   Genes: ECHS1 or HADHA or EHHADH
   KEGG R04746

29. (S)-hydroxyhexanoyl-CoA:NAD+ oxidoreductase (MNXR2901_i), EC 1.1.1.211, 1.1.1.35
   H(+) + NADH(2-) + 3-oxohexanoyl-CoA <-> (S)-3-hydroxyhexanoyl-CoA + NAD(+)  (intracellular)
   Genes: HADHA or HADH or EHHADH
   KEGG R04748

30. (S)-Hydroxyhexanoyl-CoA hydro-lyase (MNXR1866_i), EC 4.2.1.-, 4.2.1.17, 4.2.1.74
   H2O + trans-hex-2-enoyl-CoA <-> (S)-3-hydroxyhexanoyl-CoA  (intracellular)
   Genes: ECHS1 or HADHA or EHHADH
   KEGG R04749

31. (3S)-3-Hydroxyacyl-CoA:NAD+ oxidoreductase (MNXR48207_i), EC 1.1.1.211, 1.1.1.35
   H(+) + NADH(2-) + 3-oxo-fatty acyl-CoA <-> NAD(+) + (S)-3-hydroxyacyl-CoA  (intracellular)
   Genes: HADH or HADHA
   KEGG R01778

32. (3S)-3-Hydroxyacyl-CoA hydro-lyase (MNXR48515_i), EC 4.2.1.134, 4.2.1.17, 4.2.1.74
   H2O + trans-2,3-didehydroacyl-CoA <-> (S)-3-hydroxyacyl-CoA  (intracellular)
   Genes: HACD2 or HACD1 or ECHS1 or HADHA
   KEGG R02685